A KEGG organism pathway
Organism: Actinomyces sp. HMT897 (Prokaryotes > Bacteria > Actinomycetota > Actinomyces)
Projected from a reference pathway through KEGG orthologs, so not all of it need apply to this organism.
Only part of this genome's gene assignments is listed here.

Genes:
JJJ15_03375: dihydrofolate reductase [K00287; EC 1.5.1.3]
JJJ15_03370: thymidylate synthase [K00560; EC 2.1.1.45]
JJJ15_03050: serine hydroxymethyltransferase [K00600; EC 2.1.2.1]
JJJ15_07865: 5-formyltetrahydrofolate cyclo-ligase [K01934; EC 6.3.3.2]

Name of this pathway: Folate transport and metabolism - Actinomyces sp. HMT897
KEGG pathway acth04981
Class: Organismal Systems > Digestive system
